AGORA 1.03 Kurthia massiliensis JC30: Pentose and glucuronate interconversions
Organism: Kurthia massiliensis JC30
7 reactions and 9 genes.

1. L-arabinitol:NADP oxidoreductase (ABTOXy)
   L-arabinitol + NADP+ <=> L-arabinose + H+ + NADPH  (cytosol)
   Genes: g.23348.CDS.624 or g.23348.CDS.2738 or g.23348.CDS.1991

2. L-arabinose isomerase (ARAI), EC 5.3.1.4, 5.3.1.5
   L-arabinose <=> L-Ribulose  (cytosol)
   Genes: g.23348.CDS.2694

3. D ribose aldose ketose isomerase (DRIBI)
   D-ribose <=> D-ribulose  (cytosol)
   Genes: g.23348.CDS.509

4. L-ribulose-5-phosphate 3-epimerase (RB5PE)
   L-Ribulose 5-phosphate <=> L-Xylulose 5-phosphate  (cytosol)
   Genes: g.23348.CDS.2721

5. L-ribulose-phosphate 4-epimerase (RBP4E), EC 5.1.3.4
   L-Ribulose 5-phosphate <=> D-xylulose 5-phosphate(2-)  (cytosol)
   Genes: g.23348.CDS.2282

6. UDPglucoseNAD+ oxidoreductase (UDPGDr)
   H2O + 2 NAD+ + UDPglucose <=> 3 H+ + 2 NADH + UDP-D-glucuronate  (cytosol)
   Genes: g.23348.CDS.947

7. xylose isomerase (XYLI1), EC 5.3.1.5
   aldehydo-D-xylose <=> D-xylulose  (cytosol)
   Genes: g.23348.CDS.2202

Genes: g.23348.CDS.624, g.23348.CDS.2738, g.23348.CDS.1991, g.23348.CDS.2694, g.23348.CDS.509, g.23348.CDS.2721, g.23348.CDS.2282, g.23348.CDS.947, g.23348.CDS.2202